645463.57.PATRIC.KEGGprot.bhi (csbl/cdifficile_diet_interactions): Glutathione metabolism
Organism: an organism or community that the file does not name
8 reactions and 9 genes.
The model file names no subsystems; reactions are grouped by the subsystem or pathway that their identifiers have in BiGG, VMH, KEGG or MetaCyc, so a group may be only a fragment of its pathway.
The model names genes by KEGG entries, such as hpaz:K756_11830. These are probably homologs, not this organism's own genes.

1. (5-Glutamyl)-peptide:amino-acid 5-glutamyltransferase (rxn11997_c), EC 2.3.2.2
   R-S-Glutathione + H2O ⇌ R-S-Cysteinylglycine + L-Glutamate  (cytosol)
   Genes: hpaz:K756_11830 or cdf:CD630_15340

2. Glutathione Gamma-Glutamylaminopeptidase (rxn33431_c), EC 2.3.2.2, 3.4.19.13
   H2O + GSH ⇌ L-Glutamate + Cys-Gly  (cytosol)
   Genes: hpaz:K756_11830 or cdf:CD630_15340

3. L-cysteinylglycine dipeptidase (rxn32991_c), EC 3.4.11.1, 3.4.11.2, 3.4.11.23
   Cys-Gly + H2O ⇌ L-Cysteine + Glycine  (cytosol)
   Genes: cdf:CD630_07080 or ise:JBKA6_1364 or cdc:CD196_1162 or fla:SY85_08705

4. Cytosol Aminopeptidase (rxn31689_c), EC 3.4.11.1, 3.4.11.2, 3.4.11.23
   H2O + R-S-Cysteinylglycine ⇌ Glycine + R-S-Alanine  (cytosol)
   Genes: cdf:CD630_07080 or ise:JBKA6_1364 or cdc:CD196_1162 or fla:SY85_08705

5. Glutathione:L-Amino-Acid 5-Glutamyltransferase (rxn05952_c), EC 2.3.2.2
   L-Amino acid + GSH ⇌ (5-L-Glutamyl)-L-amino acid + Cys-Gly  (cytosol)
   Genes: hpaz:K756_11830 or cdf:CD630_15340

6. S-adenosylmethioninamine:cadaverine 3-aminopropyltransferase (rxn12049_c), EC 2.5.1.16
   Cadaverine + S-Adenosylmethioninamine ⇌ Aminopropylcadaverine + H+ + 5-Methylthioadenosine  (cytosol)
   Genes: cdf:CD630_08900

7. Glutathione Reductase (Nadph) (rxn32133_c), EC 1.6.4.2, 1.8.1.7
   Oxidized glutathione + NADPH + H+ ⇌ NADP + 2 GSH  (cytosol)
   Genes: llm:llmg_2331

8. GLUTATHIONE PEROXIDASE 6 (rxn33349_c), EC 1.11.1.9
   H2O2 + 2 GSH → 2 H2O + Oxidized glutathione  (cytosol)
   Genes: hyh:D3Y59_01250

Genes: cdf:CD630_07080, ise:JBKA6_1364, cdc:CD196_1162, fla:SY85_08705, llm:llmg_2331, hpaz:K756_11830, cdf:CD630_15340, cdf:CD630_08900, hyh:D3Y59_01250